One subsystem of 43771.9 (emmamglass/PATHGENN), a genome-scale metabolic model of Corynebacterium urealyticum: 5 reactions and 4 genes.
The model file names no subsystems; reactions are grouped by the subsystem or pathway that their identifiers have in BiGG, VMH, KEGG or MetaCyc, so a group may be only a fragment of its pathway.
The model names genes by KEGG entries, such as plu:plu2594. These are probably homologs, not this organism's own genes.

reaction | equation | compartment | EC | gene rule | PMID
4-Glutathionyl Cyclophosphamide Hydrolase | Aldophosphamide + GSH ⇌ 4-Glutathionyl cyclophosphamide + H2O | cytosol | 2.5.1.18 | plu:plu2594 | -
tamoxifen,NADPH:oxygen oxidoreductase (N-oxide-forming) | Tamoxifen + NADPH + O2 ⇌ Tamoxifen N-oxide + H2O + NADP | cytosol | 1.14.13.8 | ami:Amir_2070 | -
2-phenyl-1,3-propanediol monocarbamate:NAD+ oxidoreductase | 2-Phenyl-1,3-propanediol monocarbamate + NAD ⇌ 3-Carbamoyl-2-phenylpropionaldehyde + NADH + H+ | cytosol | 1.1.1.1 | mes:Meso_1317 or cur:cu1829 | -
4-hydroxy-5-phenyltetrahydro-1,3-oxazin-2-one:NAD+ oxidoreductase | 4-Hydroxy-5-phenyltetrahydro-1,3-oxazin-2-one + NAD → 5-Phenyl-1,3-oxazinane-2,4-dione + NADH + H+ | cytosol | 1.1.1.1 | mes:Meso_1317 or cur:cu1829 | -
alcophosphamide:NAD+ oxidoreductase | NADH + H+ + Aldophosphamide ⇌ Alcophosphamide + NAD | cytosol | 1.1.1.1 | mes:Meso_1317 or cur:cu1829 | -

Genes: plu:plu2594, ami:Amir_2070, mes:Meso_1317, cur:cu1829

Subsystem: Drug metabolism - cytochrome P450